Di-Inositol-Phosphate biosynthesis in an organism or community that the file does not name
Subsystem of TBepi3256Balanced (celawson87/reverseEcology), a genome-scale metabolic model of an organism or community that the file does not name. It holds 3 reactions and 1 gene.

1. 1D-myo-Inositol 3-phosphate phosphahydrolase (rxn00883), EC 3.1.3.25
   H2O + Inositol 3-phosphate → H+ + Phosphate + L-Inositol  (cytoplasm)
   Genes: kb|g.236059.CDS.1256

2. myo-Inositol 4-phosphate phosphahydrolase (rxn00882), EC 3.1.3.25
   H2O + Inositol 4-phosphate → H+ + Phosphate + L-Inositol  (cytoplasm)
   Genes: kb|g.236059.CDS.1256

3. myo-Inositol 1-phosphate phosphahydrolase (rxn00881), EC 3.1.3.25
   H2O + Inositol 1-phosphate → H+ + Phosphate + L-Inositol  (cytoplasm)
   Genes: kb|g.236059.CDS.1256